Cysteine and methionine metabolism in Streptococcus gordonii
Subsystem of 1302.83 (emmamglass/Bacterial_Pathogens_GENRE_Database), a genome-scale metabolic model of Streptococcus gordonii. It holds 26 reactions and 27 genes.
The model file names no subsystems; reactions are grouped by the subsystem or pathway that their identifiers have in BiGG, VMH, KEGG or MetaCyc, so a group may be only a fragment of its pathway.
The model names genes by KEGG entries, such as mdv:C5Q96_00430. These are probably homologs, not this organism's own genes.

reaction | equation | compartment | EC | gene rule | PMID
rxn32249_c: 2-keto-4-methylthiobutyrate transamination | 4-methylthio 2-oxobutyrate + L-Glutamate <-> 2-Oxoglutarate + L-Methionine | cytosol | 2.6.1.5, 2.6.1.57 | mdv:C5Q96_00430 | -
rxn28979_c: Methionine Adenosyltransferase | H2O + ATP + L-Methionine -> Phosphate + PPi + S-Adenosyl-L-methionine + H+ | cytosol | 2.5.1.6 | sgo:SGO_0987 | -
rxn35283_c: DNA (cytosine-5-)-methyltransferase | DNA cytosine + S-Adenosyl-L-methionine <-> DNA 5-methylcytosine + S-Adenosyl-homocysteine + H+ | cytosol | 2.1.1.37 | nmd:NMBG2136_0292 or dsw:QR90_05065 | -
rxn00143_c: S-Adenosyl-L-homocysteine homocysteinylribohydrolase | H2O + S-Adenosyl-homocysteine <-> S-Ribosylhomocysteine + Adenine | cytosol | 3.2.2.9 | sgo:SGO_1466 or bbe:BBR47_41630 | -
rxn30734_c: 5'-methylthioadenosine nucleosidase | 5-Methylthioadenosine + H2O <-> 5-Methylthio-D-ribose + Adenine | cytosol | 3.2.2.16, 3.2.2.9 | sgo:SGO_1466 or bbe:BBR47_41630 | -
rxn01022_c: S-Methyl-5'-Thioadenosine:Phosphate S-Methyl-5-Thio-Alpha-D-Ribosyl-Transferase | methylthioribose-1-phosphate + Adenine -> Phosphate + 5-Methylthioadenosine | cytosol | 2.4.2.28 | thef:E1B22_09150 | -
rxn14169_c: S-(5-deoxy-D-ribos-5-yl)-L-homocysteine homocysteine-lyase[(4S)-4,5-dihydroxypentan-2,3-dione-forming] | S-Ribosylhomocysteine -> N-(3-Oxododecanoyl)homoserine lactone + Homocysteine | cytosol | 4.4.1.21 | sgo:SGO_0592 | -
rxn35284_c: 5-Methyltetrahydropteroyltriglutamate---Homocysteine S-Methyltransferase | 5-Methyltetrahydropteroyltri-L-glutamate + Homocysteine -> Tetrahydropteroyltri-L-glutamate + L-Methionine | cytosol | 2.1.1.14 | sgo:SGO_0747 or sgo:SGO_0310 | -
rxn06077_c: L-methionine:oxidized-thioredoxin S-oxidoreductase | H2O + L-Methionine + trdox <-> L-Methionine S-oxide + trdrd | cytosol | 1.8.4.13, 1.8.4.14 | sgo:SGO_0900 | -
rxn35345_c: 5-Methyltetrahydrofolate:L-homocysteine S-methyltransferase | Homocysteine + 5-Methyltetrahydrofolate <-> L-Methionine + Tetrahydrofolate | cytosol | 2.1.1.13 | daa:AKL17_2636 | -
rxn27683_c: S-Adenosyl-L-Homocysteine Hydrolase | H2O + S-Adenosyl-homocysteine <-> Homocysteine + Adenosine | cytosol | 3.3.1.1 | - | -
rxn02228_c: 3-Mercaptolactate:NAD+ oxidoreductase | 3-Mercaptolactate + NAD <-> Mercaptopyruvate + NADH + H+ | cytosol | 1.1.1.27 | sgo:SGO_1369 or soi:I872_04835 | -
rxn02229_c: 3-Mercaptopyruvate:cyanide sulfurtransferase | Sulfite + Mercaptopyruvate <-> Pyruvate + H2S2O3 | cytosol | 2.8.1.2 | frc:KX01_414 | -
rxn01735_c: L-Cystine L-Cysteine-Lyase (Deaminating) | L-Cystine + H2O <-> Thiocysteine + NH3 + Pyruvate | cytosol | 4.4.1.1, 4.4.1.8 | fia:NA23_01565 or sgo:SGO_1635 | -
rxn00426_c: L-Serine hydro-lyase (deaminating) | L-Serine <-> Dehydroalanine + H2O | cytosol | 4.3.1.17 | sgo:SGO_0019 or sgo:SGO_0020 | -
rxn27109_c: Serine Acetyltransferase | Acetyl-CoA + L-Serine <-> CoA + O-Acetyl-L-serine | cytosol | 2.3.1.30 | mpl:Mpal_1220 or ssa:SSA_2048 | -
rxn32343_c: Cysteine Synthase | H2S + O-Acetyl-L-serine -> Acetate + L-Cysteine | cytosol | 2.5.1.47, 2.5.1.65 | bph:Bphy_7479 or sgo:SGO_0606 | -
rxn33352_c: L-Cysteine Hydrogen-Sulfide-Lyase (Deaminating; Pyruvate-Forming) | L-Cysteine + H2O -> H2S + NH3 + Pyruvate + H+ | cytosol | 4.1.99.1, 4.4.1.1, 4.4.1.28 | fia:NA23_01565 or sgo:SGO_1635 | -
rxn35281_c: O-Acetyl-L-Homoserine:Hydrogen Sulfide S-(3-Amino-3-Carboxypropyl)Transferase | O-Acetyl-L-homoserine + H2S -> Acetate + Homocysteine | cytosol | 2.5.1.49, 4.2.99.10 | mgy:MGMSRv2__0393 or ssa:SSA_0855 | -
rxn33298_c: O-Acetyl-L-Homoserine Succinate-Lyase (Adding Cysteine) | L-Cysteine + O-Acetyl-L-homoserine -> Acetate + H+ + Cystathionine | cytosol | 2.5.1.48 | sgo:SGO_1636 | -
rxn28045_c: O-Succinylhomoserine (Thiol)-Lyase | L-Cysteine + O-Succinyl-L-homoserine -> Succinate + H+ + (2R)-2-azaniumyl-4-{[(2R)-2-azaniumyl-2-carboxylatoethyl]sulfanyl}butanoate | cytosol | 2.5.1.48, 4.2.99.9 | sgo:SGO_1636 | -
rxn30634_c: Beta-cystathionase | (2R)-2-azaniumyl-4-{[(2R)-2-azaniumyl-2-carboxylatoethyl]sulfanyl}butanoate + H2O -> Homocysteine + NH3 + Pyruvate | cytosol | 4.4.1.8 | fia:NA23_01565 or sgo:SGO_1635 | -
rxn00644_c: L-Cysteine:Nad+ Oxidoreductase | NAD + 2 L-Cysteine <-> NADH + H+ + L-Cystine | cytosol | 1.8.1.6 | - | -
rxn33981_c: Homoserine O-Succinyltransferase | Succinyl-CoA + L-Homoserine -> CoA + O-Succinyl-L-homoserine | cytosol | 2.3.1.46 | sgo:SGO_1002 | -
rxn27994_c: METBALT-RXN | O-Succinyl-L-homoserine + H2O -> NH3 + Succinate + H+ + 2-Oxobutyrate | cytosol | 2.5.1.48, 4.3.1.- | sgo:SGO_1636 | -
rxn01303_c: Acetyl-CoA:L-homoserine O-acetyltransferase | Acetyl-CoA + L-Homoserine -> CoA + O-Acetyl-L-homoserine | cytosol | 2.3.1.31 | sgo:SGO_1002 | -